Lactobacillus gasseri strain 497_LGAS (Tjmoutinho/Lactobacillus): Vitamin B6 metabolism
Organism: Lactobacillus gasseri
6 reactions and 4 genes.
The model file names no subsystems; reactions are grouped by the subsystem or pathway that their identifiers have in BiGG, VMH, KEGG or MetaCyc, so a group may be only a fragment of its pathway.

reaction | equation | compartment | EC | gene rule | PMID
D-erythrose 4-phosphate:NAD+ oxidoreductase | H2O + NAD + D-Erythrose4-phosphate => NADH + 2 H+ + 4-Phosphoerythronate | cytosol | 1.2.1.72 | 1596__SBML_DOTSBML_DOT__peg.1026 | -
ATP:pyridoxal 5'-phosphotransferase | ATP + Pyridoxal <=> ADP + Pyridoxal phosphate + H+ | cytosol | 2.7.1.35 | 1596__SBML_DOTSBML_DOT__peg.361 or 1596__SBML_DOTSBML_DOT__peg.491 | -
O-Phospho-4-hydroxy-L-threonine phospho-lyase (adding water) | H2O + 4-(Phosphonooxy)-threonine => Phosphate + 4-Hydroxy-L-threonine | cytosol | 4.2.3.1 | 1596__SBML_DOTSBML_DOT__peg.489 | -
ATP:pyridoxine 5'-phosphotransferase | ATP + Pyridoxol <=> ADP + H+ + Pyridoxine phosphate | cytosol | 2.7.1.-, 2.7.1.35 | 1596__SBML_DOTSBML_DOT__peg.361 or 1596__SBML_DOTSBML_DOT__peg.491 | -
ATP:pyridoxal 5'-phosphotransferase | ATP + PM <=> ADP + H+ + Pyridoxamine phosphate | cytosol | 2.7.1.35 | 1596__SBML_DOTSBML_DOT__peg.361 or 1596__SBML_DOTSBML_DOT__peg.491 | -
Pyridoxal 5-phosphate synthase | L-Glutamine + Glyceraldehyde3-phosphate + D-Ribulose5-phosphate => 3 H2O + Phosphate + Pyridoxal phosphate + L-Glutamate + H+ | cytosol | - | - | -